Mus musculus (SchroederLabWSU/ecMMU1868-TPS): Heparan sulfate degradation
Organism: Mus musculus
27 reactions and 6 genes.

1. Heparan sulfate proteoglycan protease, lysosome (endosome)
   H2O + Heparan Sulfate Proteoglycan => Protein-Linked Serine Residue (Glycosaminoglycan Attachment Site) + Heparan Sulfate, Free Chain  (lysosome)
   MetaNetX MNXR100738

2. N-acetylglucosamine-6-sulfatase, lysosomal
   H2O + Heparan Sulfate, Free Chain <=> H+ + Heparan Sulfate, Degradation Product 1 + Sulfate  (lysosome)
   Genes: Gns
   MetaNetX MNXR104219

3. Heparan-N-sulfatase, lysosomal
   H2O + Heparan Sulfate, Degradation Product 1 => H+ + Heparan Sulfate, Degradation Product 2 + Sulfate  (lysosome)
   Genes: Sgsh
   MetaNetX MNXR100705

4. Heparan-glucosaminide N-acetyltransferase, lysosomal
   Acetyl Coenzyme A [cytoplasm] + Heparan Sulfate, Degradation Product 2 [lysosome] => CoA [cytoplasm] + H+ [lysosome] + Heparan Sulfate, Degradation Product 3 [lysosome]
   MetaNetX MNXR100709

5. Alpha-N-acetylglucosaminidase, lysosomal
   H2O + Heparan Sulfate, Degradation Product 3 => N-Acetyl-D-Glucosamine + Heparan Sulfate, Degradation Product 4  (lysosome)
   Genes: Naglu
   MetaNetX MNXR100189

6. Alpha-L-iduronidase, lysosomal
   H2O + Heparan Sulfate, Degradation Product 4 => Heparan Sulfate, Degradation Product 5 + L-Iduronate  (lysosome)
   Genes: Idua
   MetaNetX MNXR100797

7. N-acetylglucosamine-6-sulfatase, lysosomal
   H2O + Heparan Sulfate, Degradation Product 5 <=> H+ + Heparan Sulfate, Degradation Product 6 + Sulfate  (lysosome)
   Genes: Gns
   MetaNetX MNXR104227

8. Heparan-N-sulfatase, lysosomal
   H2O + Heparan Sulfate, Degradation Product 6 => H+ + Heparan Sulfate, Degradation Product 7 + Sulfate  (lysosome)
   Genes: Sgsh
   MetaNetX MNXR100706

9. Heparan-glucosaminide N-acetyltransferase, lysosomal
   Acetyl Coenzyme A [cytoplasm] + Heparan Sulfate, Degradation Product 7 [lysosome] => CoA [cytoplasm] + H+ [lysosome] + Heparan Sulfate, Degradation Product 8 [lysosome]
   MetaNetX MNXR100710

10. Alpha-N-acetylglucosaminidase, lysosomal
   H2O + Heparan Sulfate, Degradation Product 8 => N-Acetyl-D-Glucosamine + Heparan Sulfate, Degradation Product 9  (lysosome)
   Genes: Naglu
   MetaNetX MNXR100190

11. Beta-glucuronidase, lysosomal
   H2O + Heparan Sulfate, Degradation Product 9 => D-Glucuronate + Heparan Sulfate, Degradation Product 10  (lysosome)
   Genes: Gusb
   MetaNetX MNXR100156

12. N-acetylglucosamine-3-sulfatase, lysosomal
   H2O + Heparan Sulfate, Degradation Product 10 <=> H+ + Heparan Sulfate, Degradation Product 11 + Sulfate  (lysosome)
   MetaNetX MNXR104168

13. N-acetylglucosamine-6-sulfatase, lysosomal
   H2O + Heparan Sulfate, Degradation Product 11 <=> H+ + Heparan Sulfate, Degradation Product 12 + Sulfate  (lysosome)
   Genes: Gns
   MetaNetX MNXR104228

14. Heparan-N-sulfatase, lysosomal
   H2O + Heparan Sulfate, Degradation Product 12 => H+ + Heparan Sulfate, Degradation Product 13 + Sulfate  (lysosome)
   Genes: Sgsh
   MetaNetX MNXR100707

15. Heparan-glucosaminide N-acetyltransferase, lysosomal
   Acetyl Coenzyme A [cytoplasm] + Heparan Sulfate, Degradation Product 13 [lysosome] => CoA [cytoplasm] + H+ [lysosome] + Heparan Sulfate, Degradation Product 14 [lysosome]
   MetaNetX MNXR100711

16. Alpha-N-acetylglucosaminidase, lysosomal
   H2O + Heparan Sulfate, Degradation Product 14 => N-Acetyl-D-Glucosamine + Heparan Sulfate, Degradation Product 15  (lysosome)
   Genes: Naglu
   MetaNetX MNXR100191

17. Iduronate-2-sulfatase, lysosomal
   H2O + Heparan Sulfate, Degradation Product 15 => H+ + Heparan Sulfate, Degradation Product 16 + Sulfate  (lysosome)
   Genes: Ids
   MetaNetX MNXR104159

18. Alpha-L-iduronidase, lysosomal
   H2O + Heparan Sulfate, Degradation Product 16 => Heparan Sulfate, Degradation Product 17 + L-Iduronate  (lysosome)
   Genes: Idua
   MetaNetX MNXR100798

19. N-acetylglucosamine-3-sulfatase, lysosomal
   H2O + Heparan Sulfate, Degradation Product 17 <=> H+ + Heparan Sulfate, Degradation Product 18 + Sulfate  (lysosome)
   MetaNetX MNXR104169

20. Heparan-N-sulfatase, lysosomal
   H2O + Heparan Sulfate, Degradation Product 18 => H+ + Heparan Sulfate, Degradation Product 19 + Sulfate  (lysosome)
   Genes: Sgsh
   MetaNetX MNXR100708

21. Heparan-glucosaminide N-acetyltransferase, lysosomal
   Acetyl Coenzyme A [cytoplasm] + Heparan Sulfate, Degradation Product 19 [lysosome] => CoA [cytoplasm] + H+ [lysosome] + Heparan Sulfate, Degradation Product 20 [lysosome]
   MetaNetX MNXR100712

22. Alpha-N-acetylglucosaminidase, lysosomal
   H2O + Heparan Sulfate, Degradation Product 20 => N-Acetyl-D-Glucosamine + Idoa2S-Beta-1,4-GlcNac(3S)-Alpha-1,4-Glca-Beta-1,3-Gal-Beta-1,3-Gal-Beta-1,4-Xylose  (lysosome)
   Genes: Naglu
   MetaNetX MNXR100192

23. Iduronate-2-sulfatase, lysosomal
   H2O + Idoa2S-Beta-1,4-GlcNac(3S)-Alpha-1,4-Glca-Beta-1,3-Gal-Beta-1,3-Gal-Beta-1,4-Xylose => H+ + Idoa-Beta-1,4-GlcNac(3S)-Alpha-1,4-Glca-Beta-1,3-Gal-Beta-1,3-Gal-Beta-1,4-Xylose + Sulfate  (lysosome)
   Genes: Ids
   MetaNetX MNXR104160

24. Alpha-L-iduronidase, lysosomal
   H2O + Idoa-Beta-1,4-GlcNac(3S)-Alpha-1,4-Glca-Beta-1,3-Gal-Beta-1,3-Gal-Beta-1,4-Xylose => GlcNac(3S)-Alpha-1,4-Glca-Beta-1,3-Gal-Beta-1,3-Gal-Beta-1,4-Xylose + L-Iduronate  (lysosome)
   Genes: Idua
   MetaNetX MNXR100799

25. N-acetylglucosamine-3-sulfatase, lysosomal
   H2O + GlcNac(3S)-Alpha-1,4-Glca-Beta-1,3-Gal-Beta-1,3-Gal-Beta-1,4-Xylose <=> H+ + GlcNac-Glca-(Gal)2-Xyl + Sulfate  (lysosome)
   MetaNetX MNXR104170

26. Alpha-N-acetylglucosaminidase, lysosomal
   H2O + GlcNac-Glca-(Gal)2-Xyl => N-Acetyl-D-Glucosamine + Glca-Beta-1,3-Gal-Beta-1,3-Gal-Beta-1,4-Xylose  (lysosome)
   Genes: Naglu
   MetaNetX MNXR100193

27. Degradation of proteoglycan linkage region, lysosomal
   3 H2O + Glca-Beta-1,3-Gal-Beta-1,3-Gal-Beta-1,4-Xylose => 2 D-Galactose + D-Glucuronate + Aldehydo-D-Xylose  (lysosome)
   MetaNetX MNXR101071

Genes: Gusb, Naglu, Sgsh, Idua, Ids, Gns